One subsystem of KBase model GCF_001652485.1, a genome-scale metabolic model of Brucella pseudogrignonensis: 45 reactions and 152 genes.
The model file names no subsystems; reactions are grouped by the subsystem or pathway that their identifiers have in BiGG, VMH, KEGG or MetaCyc, so a group may be only a fragment of its pathway.

- H2O [cytosol] + ATP [cytosol] + Ornithine [extracellular space] → ADP [cytosol] + Phosphate [cytosol] + Ornithine [cytosol] + H+ [cytosol]. ornithine transport via ABC system (EC 3.6.3.21), encoded by A8A54_RS10490 and A8A54_RS22910.
- Urea [extracellular space] ⇌ Urea [cytosol]. Urea transport via facilitate diffusion, encoded by A8A54_RS20250.
- H2O [cytosol] + ATP [cytosol] + Xylose [extracellular space] → ADP [cytosol] + Phosphate [cytosol] + H+ [cytosol] + Xylose [cytosol]. D-xylose transport via ABC system, encoded by A8A54_RS10135 and A8A54_RS10140 and A8A54_RS10085 and A8A54_RS10090 and A8A54_RS10130 and A8A54_RS10095.
- H2O [cytosol] + ATP [cytosol] + Cbl [extracellular space] → ADP [cytosol] + Phosphate [cytosol] + H+ [cytosol] + Cbl [cytosol]. Cob(1)alamin transport via ABC system (EC 3.6.3.33), encoded by A8A54_RS06365 and A8A54_RS06350 and A8A54_RS23250 and A8A54_RS06360 and A8A54_RS06355.
- Phosphoenolpyruvate [cytosol] + GLUM [extracellular space] ⇌ Pyruvate [cytosol] + D-Glucosamine phosphate [cytosol]. D-glucosamine transport via PEP:Pyr PTS, encoded by A8A54_RS12890.
- Phosphoenolpyruvate [cytosol] + D-Fructose [extracellular space] ⇌ Pyruvate [cytosol] + D-fructose-1-phosphate [cytosol]. D-fructose transport via PEP:Pyr PTS, encoded by A8A54_RS12890.
- Phosphoenolpyruvate [cytosol] + D-Mannitol [extracellular space] ⇌ Pyruvate [cytosol] + D-mannitol-1-phosphate [cytosol]. mannitol transport via PEP:Pyr PTS, encoded by A8A54_RS12890.
- Phosphoenolpyruvate [cytosol] + Maltose [extracellular space] ⇌ Pyruvate [cytosol] + maltose-6-phosphate [cytosol]. maltose transport via PEP:Pyr PTS, encoded by A8A54_RS12890.
- Phosphoenolpyruvate [cytosol] + Sucrose [extracellular space] ⇌ Pyruvate [cytosol] + 6-Phosphosucrose [cytosol]. sucrose transport via PEP:Pyr PTS, encoded by A8A54_RS12890.
- Phosphoenolpyruvate [cytosol] + Dulcose [extracellular space] ⇌ Pyruvate [cytosol] + Galactitol 1-phosphate [cytosol]. Galactitol transport via PEP:Pyr PTS, encoded by A8A54_RS12855 and A8A54_RS12845 and A8A54_RS12850 and A8A54_RS12890.
- Phosphoenolpyruvate [cytosol] + N-Acetyl-D-glucosamine [extracellular space] ⇌ Pyruvate [cytosol] + N-Acetyl-D-glucosamine 6-phosphate [cytosol]. N-Acetyl-D-glucosamine transport via PEP:Pyr PTS, encoded by A8A54_RS12890.
- Phosphoenolpyruvate [cytosol] + Ursin [extracellular space] ⇌ Pyruvate [cytosol] + Arbutin-6P [cytosol]. arbutin transport via PEP:Pyr PTS, encoded by A8A54_RS12890.
- Phosphoenolpyruvate [cytosol] + Sorbitol [extracellular space] ⇌ Pyruvate [cytosol] + Sorbitol 6-phosphate [cytosol]. D-sorbitol transport via PEP:Pyr PTS, encoded by A8A54_RS12900 and A8A54_RS12905 and A8A54_RS12890 and A8A54_RS12895.
- Phosphoenolpyruvate [cytosol] + D-Mannose [extracellular space] ⇌ Pyruvate [cytosol] + D-mannose-6-phosphate [cytosol]. D-mannose transport via PEP:Pyr PTS, encoded by A8A54_RS12890.
- D-Glucose [extracellular space] + Phosphoenolpyruvate [cytosol] ⇌ Pyruvate [cytosol] + D-glucose-6-phosphate [cytosol]. D-glucose transport via PEP:Pyr PTS, encoded by A8A54_RS12890.
- Phosphoenolpyruvate [cytosol] + TRHL [extracellular space] ⇌ Pyruvate [cytosol] + Trehalose 6-phosphate [cytosol]. trehalose transport via PEP:Pyr PTS, encoded by A8A54_RS12890.
- H2O [cytosol] + ATP [cytosol] + Glycerol-3-phosphate [extracellular space] → ADP [cytosol] + Phosphate [cytosol] + H+ [cytosol] + Glycerol-3-phosphate [cytosol]. ATP phosphohydrolase (glycerol-3-phosphate-importing) (EC 3.6.3.20, 7.6.2.j), encoded by (A8A54_RS10950 and A8A54_RS14380 and A8A54_RS07030) or (A8A54_RS07045 and A8A54_RS14365 and A8A54_RS10930) or A8A54_RS14375 or (A8A54_RS07035 and A8A54_RS14370).
- H2O [cytosol] + ATP [cytosol] + L-Leucine [extracellular space] → ADP [cytosol] + Phosphate [cytosol] + H+ [cytosol] + L-Leucine [cytosol]. nonpolar-amino-acid-transporting ATPase (EC 3.6.3.22), encoded by (A8A54_RS07920 and A8A54_RS09090 and A8A54_RS22025 and A8A54_RS14190 and A8A54_RS23035) or A8A54_RS06090 or (A8A54_RS07930 and A8A54_RS14180 and A8A54_RS09100 and A8A54_RS22015) or (A8A54_RS07915 and A8A54_RS23040 and A8A54_RS09095 and A8A54_RS14185) or (A8A54_RS14175 and A8A54_RS09105 and A8A54_RS22010 and A8A54_RS07925) or (A8A54_RS09080 and A8A54_RS09075 and A8A54_RS14170).
- H2O [cytosol] + ATP [cytosol] + L-Methionine [extracellular space] → ADP [cytosol] + Phosphate [cytosol] + L-Methionine [cytosol] + H+ [cytosol]. nonpolar-amino-acid-transporting ATPase (EC 3.6.3.22), encoded by A8A54_RS07940 and A8A54_RS14470 and A8A54_RS04355 and A8A54_RS14460 and A8A54_RS18135 and A8A54_RS07950.
- H2O [cytosol] + ATP [cytosol] + L-Histidine [extracellular space] → ADP [cytosol] + Phosphate [cytosol] + H+ [cytosol] + L-Histidine [cytosol]. ATP phosphohydrolase (polar-amino-acid-importing) (EC 3.6.3.21), encoded by (A8A54_RS10630 and A8A54_RS15785) or (A8A54_RS10450 and A8A54_RS18740 and A8A54_RS10620) or (A8A54_RS18735 and A8A54_RS10625).
- H2O [cytosol] + ATP [cytosol] + ethanesulfonate [extracellular space] → ADP [cytosol] + Phosphate [cytosol] + H+ [cytosol] + ethanesulfonate [cytosol]. ethanesulfonate transport via ABC system, encoded by A8A54_RS13630.
- H2O [cytosol] + ATP [cytosol] + Taurine [extracellular space] → ADP [cytosol] + Phosphate [cytosol] + H+ [cytosol] + Taurine [cytosol]. ATP phosphohydrolase (taurine-importing) (EC 3.6.3.36, 3.A.1.17.-), encoded by A8A54_RS13630 or A8A54_RS13625 or A8A54_RS15840 or A8A54_RS15835 or A8A54_RS15845.
- H2O [cytosol] + ATP [cytosol] + Spermidine [extracellular space] → ADP [cytosol] + Phosphate [cytosol] + H+ [cytosol] + Spermidine [cytosol]. spermidine transport via ABC system (EC 3.6.3.31), encoded by A8A54_RS22340 and A8A54_RS16365 and A8A54_RS19945 and A8A54_RS16390 and A8A54_RS12065 and A8A54_RS15060 and A8A54_RS14585 and A8A54_RS20120 and A8A54_RS15050 and A8A54_RS16080 and A8A54_RS07630 and A8A54_RS15055 and A8A54_RS22330 and A8A54_RS21835 and A8A54_RS19955 and A8A54_RS12060 and A8A54_RS22335 and A8A54_RS12055 and A8A54_RS12050 and A8A54_RS16085.
- H2O [cytosol] + ATP [cytosol] + D-Methionine [extracellular space] → ADP [cytosol] + Phosphate [cytosol] + H+ [cytosol] + D-Methionine [cytosol]. D-methionine transport via ABC system (EC 7.4.2.j), encoded by A8A54_RS07940 and A8A54_RS14470 and A8A54_RS04355 and A8A54_RS14460 and A8A54_RS18135 and A8A54_RS07950.
- H2O [cytosol] + ATP [cytosol] + L-Lysine [extracellular space] → ADP [cytosol] + Phosphate [cytosol] + L-Lysine [cytosol] + H+ [cytosol]. ATP phosphohydrolase (polar-amino-acid-importing) (EC 3.6.3.21), encoded by A8A54_RS10490 and A8A54_RS22910.
- H2O [cytosol] + ATP [cytosol] + Putrescine [extracellular space] → ADP [cytosol] + Phosphate [cytosol] + H+ [cytosol] + Putrescine [cytosol]. putrescine transport via ABC system (EC 3.6.3.31), encoded by A8A54_RS22340 and A8A54_RS16365 and A8A54_RS19945 and A8A54_RS16390 and A8A54_RS12065 and A8A54_RS15060 and A8A54_RS14585 and A8A54_RS20120 and A8A54_RS15050 and A8A54_RS16080 and A8A54_RS07630 and A8A54_RS15055 and A8A54_RS12060 and A8A54_RS21835 and A8A54_RS19955 and A8A54_RS22330 and A8A54_RS22335 and A8A54_RS12055 and A8A54_RS12050 and A8A54_RS16085.
- H2O [cytosol] + ATP [cytosol] + Amylotriose [extracellular space] → ADP [cytosol] + Phosphate [cytosol] + H+ [cytosol] + Amylotriose [cytosol]. ATP phosphohydrolase (disaccharide-importing) (EC 3.6.3.18), encoded by A8A54_RS22695 and A8A54_RS12440 and A8A54_RS22685 and A8A54_RS01080 and A8A54_RS23415 and A8A54_RS01140 and A8A54_RS22690 and A8A54_RS23420 and A8A54_RS00890 and A8A54_RS00900 and A8A54_RS10550 and A8A54_RS01135 and A8A54_RS23430 and A8A54_RS00905 and A8A54_RS22680 and A8A54_RS00895 and A8A54_RS01075.
- H2O [cytosol] + ATP [cytosol] + L-Aspartate [extracellular space] → ADP [cytosol] + Phosphate [cytosol] + L-Aspartate [cytosol] + H+ [cytosol]. ATP phosphohydrolase (polar-amino-acid-importing) (EC 3.6.3.21), encoded by A8A54_RS18960 and A8A54_RS18965 and A8A54_RS18970 and A8A54_RS18975.
- H2O [cytosol] + ATP [cytosol] + Maltose [extracellular space] → ADP [cytosol] + Phosphate [cytosol] + H+ [cytosol] + Maltose [cytosol]. Maltose-ABC transport (EC 3.6.3.18, 3.6.3.19, 3.A.1.1.-), encoded by (A8A54_RS22695 and A8A54_RS01140 and A8A54_RS10550 and A8A54_RS23430 and A8A54_RS00905 and A8A54_RS01075) or (A8A54_RS12440 and A8A54_RS22685 and A8A54_RS01080 and A8A54_RS23415 and A8A54_RS23420 and A8A54_RS00890 and A8A54_RS00900 and A8A54_RS01135 and A8A54_RS22680 and A8A54_RS00895 and A8A54_RS22690).
- H+ [extracellular space] + Acetoacetate [extracellular space] ⇌ H+ [cytosol] + Acetoacetate [cytosol]. acetoacetate transport via proton symport, encoded by A8A54_RS19140.
- H+ [extracellular space] + Butyrate [extracellular space] ⇌ H+ [cytosol] + Butyrate [cytosol]. Butyrate transport via proton symport, reversible, encoded by A8A54_RS19140.
- H2O [cytosol] + ATP [cytosol] + L-Glutamate [extracellular space] → ADP [cytosol] + Phosphate [cytosol] + L-Glutamate [cytosol] + H+ [cytosol]. ATP phosphohydrolase (polar-amino-acid-importing) (EC 3.6.3.21), encoded by A8A54_RS18960 and A8A54_RS18965 and A8A54_RS18970 and A8A54_RS18975.
- H2O [cytosol] + ATP [cytosol] + Isethionate [extracellular space] → ADP [cytosol] + Phosphate [cytosol] + H+ [cytosol] + Isethionate [cytosol]. Isethionate transport via ABC system, encoded by A8A54_RS13630.
- H2O [cytosol] + ATP [cytosol] + butanesulfonate [extracellular space] → ADP [cytosol] + Phosphate [cytosol] + H+ [cytosol] + butanesulfonate [cytosol]. butanesulfonate transport via ABC system, encoded by A8A54_RS13630.
- H2O [cytosol] + ATP [cytosol] + BET [extracellular space] → ADP [cytosol] + Phosphate [cytosol] + H+ [cytosol] + BET [cytosol]. Glycine betaine transport via ABC system (EC 3.A.1.12.-), encoded by (A8A54_RS14860 and A8A54_RS20020 and A8A54_RS07455) or (A8A54_RS14210 and A8A54_RS14850 and A8A54_RS07445).
- H2O [cytosol] + ATP [cytosol] + L-Proline [extracellular space] → ADP [cytosol] + Phosphate [cytosol] + H+ [cytosol] + L-Proline [cytosol]. nonpolar-amino-acid-transporting ATPase (EC 3.6.3.22), encoded by (A8A54_RS14860 and A8A54_RS20020 and A8A54_RS07455) or (A8A54_RS14210 and A8A54_RS14850 and A8A54_RS07445).
- Mn2+ [extracellular space] + H+ [extracellular space] → Mn2+ [cytosol] + H+ [cytosol]. manganese transport in via proton symport (EC 2.A.55.-.-), encoded by A8A54_RS06730.
- H2O [cytosol] + ATP [cytosol] + D-Ribose [extracellular space] → ADP [cytosol] + Phosphate [cytosol] + H+ [cytosol] + D-Ribose [cytosol]. monosaccharide-transporting ATPase (EC 3.6.3.17), encoded by A8A54_RS12935 and A8A54_RS16275 and A8A54_RS03540 and A8A54_RS16270 and A8A54_RS03535 and A8A54_RS16225 and A8A54_RS16535 and A8A54_RS12925 and A8A54_RS03550 and A8A54_RS15705 and A8A54_RS16540 and A8A54_RS12330 and A8A54_RS15715 and A8A54_RS14970 and A8A54_RS20105 and A8A54_RS16280 and A8A54_RS12345 and A8A54_RS06315 and A8A54_RS20100 and A8A54_RS12415 and A8A54_RS12930 and A8A54_RS12335 and A8A54_RS03545 and A8A54_RS12920 and A8A54_RS14965 and A8A54_RS22780 and A8A54_RS16220 and A8A54_RS14975 and A8A54_RS20095.
- H2O [cytosol] + ATP [cytosol] + Sulfoacetate [extracellular space] → ADP [cytosol] + Phosphate [cytosol] + H+ [cytosol] + Sulfoacetate [cytosol]. sulfoacetate transport via ABC system, encoded by A8A54_RS13630.
- H2O [cytosol] + ATP [cytosol] + Maltohexaose [extracellular space] → ADP [cytosol] + Phosphate [cytosol] + H+ [cytosol] + Maltohexaose [cytosol]. maltohexaose transport via ABC system, encoded by (A8A54_RS23420 and A8A54_RS00895 and A8A54_RS22685) or (A8A54_RS23415 and A8A54_RS01080 and A8A54_RS00900 and A8A54_RS01135 and A8A54_RS22690) or (A8A54_RS22695 and A8A54_RS01140 and A8A54_RS10550 and A8A54_RS23430 and A8A54_RS00905 and A8A54_RS01075) or (A8A54_RS00890 and A8A54_RS22680 and A8A54_RS12440).
- H+ [extracellular space] + Cyanate [extracellular space] ⇌ H+ [cytosol] + Cyanate [cytosol]. Cyanate transport via proton symport, encoded by A8A54_RS20615 and A8A54_RS13375.
- H2O [cytosol] + ATP [cytosol] + L-Isoleucine [extracellular space] → ADP [cytosol] + Phosphate [cytosol] + H+ [cytosol] + L-Isoleucine [cytosol]. nonpolar-amino-acid-transporting ATPase (EC 3.6.3.22), encoded by (A8A54_RS07920 and A8A54_RS09090 and A8A54_RS22025 and A8A54_RS14190 and A8A54_RS23035) or A8A54_RS06090 or (A8A54_RS14180 and A8A54_RS09100 and A8A54_RS07930 and A8A54_RS22015) or (A8A54_RS07915 and A8A54_RS14185 and A8A54_RS23040 and A8A54_RS09095) or (A8A54_RS14175 and A8A54_RS09105 and A8A54_RS22010 and A8A54_RS07925).
- H2O [cytosol] + ATP [cytosol] + methanesulfonate [extracellular space] → ADP [cytosol] + Phosphate [cytosol] + H+ [cytosol] + methanesulfonate [cytosol]. methanesulfonate transport via ABC system, encoded by A8A54_RS13630.
- H2O [cytosol] + ATP [cytosol] + L-Valine [extracellular space] → ADP [cytosol] + Phosphate [cytosol] + H+ [cytosol] + L-Valine [cytosol]. nonpolar-amino-acid-transporting ATPase (EC 3.6.3.22), encoded by (A8A54_RS07920 and A8A54_RS09090 and A8A54_RS22025 and A8A54_RS14190 and A8A54_RS23035) or A8A54_RS06090 or (A8A54_RS07930 and A8A54_RS14180 and A8A54_RS09100 and A8A54_RS22015) or (A8A54_RS07915 and A8A54_RS09095 and A8A54_RS23040 and A8A54_RS14185) or (A8A54_RS14175 and A8A54_RS09105 and A8A54_RS22010 and A8A54_RS07925).
- H2O [cytosol] + ATP [cytosol] + Thiamin [extracellular space] → ADP [cytosol] + Phosphate [cytosol] + H+ [cytosol] + Thiamin [cytosol]. thiamine transport via ABC system (EC 7.6.2.p), encoded by A8A54_RS08975 and A8A54_RS08970 and A8A54_RS08965.

Genes: A8A54_RS10490, A8A54_RS22910, A8A54_RS20250, A8A54_RS10135, A8A54_RS10140, A8A54_RS10085, A8A54_RS10090, A8A54_RS10130, A8A54_RS10095, A8A54_RS06365, A8A54_RS06350, A8A54_RS23250, A8A54_RS06360, A8A54_RS06355, A8A54_RS12890, A8A54_RS10950, A8A54_RS14380, A8A54_RS07030, A8A54_RS07045, A8A54_RS14365, A8A54_RS10930, A8A54_RS14375, A8A54_RS07035, A8A54_RS14370, A8A54_RS07920, A8A54_RS09090, A8A54_RS22025, A8A54_RS14190, A8A54_RS23035, A8A54_RS06090, A8A54_RS07930, A8A54_RS14180, A8A54_RS09100, A8A54_RS22015, A8A54_RS07915, A8A54_RS23040, A8A54_RS09095, A8A54_RS14185, A8A54_RS14175, A8A54_RS09105, A8A54_RS22010, A8A54_RS07925, A8A54_RS09080, A8A54_RS09075, A8A54_RS14170, A8A54_RS07940, A8A54_RS14470, A8A54_RS04355, A8A54_RS14460, A8A54_RS18135, A8A54_RS07950, A8A54_RS10630, A8A54_RS15785, A8A54_RS10450, A8A54_RS18740, A8A54_RS10620, A8A54_RS18735, A8A54_RS10625, A8A54_RS13630, A8A54_RS12855, A8A54_RS12845, A8A54_RS12850, A8A54_RS13625, A8A54_RS15840, A8A54_RS15835, A8A54_RS15845, A8A54_RS22340, A8A54_RS16365, A8A54_RS19945, A8A54_RS16390, A8A54_RS12065, A8A54_RS15060, A8A54_RS14585, A8A54_RS20120, A8A54_RS15050, A8A54_RS16080, A8A54_RS07630, A8A54_RS15055, A8A54_RS22330, A8A54_RS21835, A8A54_RS19955, A8A54_RS12060, A8A54_RS22335, A8A54_RS12055, A8A54_RS12050, A8A54_RS16085, A8A54_RS22695, A8A54_RS12440, A8A54_RS22685, A8A54_RS01080, A8A54_RS23415, A8A54_RS01140, A8A54_RS22690, A8A54_RS23420, A8A54_RS00890, A8A54_RS00900, A8A54_RS10550, A8A54_RS01135, A8A54_RS23430, A8A54_RS00905, A8A54_RS22680, A8A54_RS00895, A8A54_RS01075, A8A54_RS12900, A8A54_RS12905, A8A54_RS12895, A8A54_RS18960, A8A54_RS18965, A8A54_RS18970, A8A54_RS18975, A8A54_RS19140, A8A54_RS14860, A8A54_RS20020, A8A54_RS07455, A8A54_RS14210, A8A54_RS14850, A8A54_RS07445, A8A54_RS06730, A8A54_RS12935, A8A54_RS16275, A8A54_RS03540, A8A54_RS16270, A8A54_RS03535, A8A54_RS16225, A8A54_RS16535, A8A54_RS12925, A8A54_RS03550, A8A54_RS15705, A8A54_RS16540, A8A54_RS12330, A8A54_RS15715, A8A54_RS14970, A8A54_RS20105, A8A54_RS16280, A8A54_RS12345, A8A54_RS06315, A8A54_RS20100, A8A54_RS12415, A8A54_RS12930, A8A54_RS12335, A8A54_RS03545, A8A54_RS12920, A8A54_RS14965, A8A54_RS22780, A8A54_RS16220, A8A54_RS14975, A8A54_RS20095, A8A54_RS20615, A8A54_RS13375, A8A54_RS08975, A8A54_RS08970, A8A54_RS08965

Subsystem: Transport, Inner Membrane